Path2Models BMID000000140735: Glycine, serine and threonine metabolism
Organism: Alicyclobacillus acidocaldarius subsp. acidocaldarius (strain ATCC 27009 / DSM 446 / 104-1A)
20 reactions and 23 genes.
The model assigns no subsystems; reactions are grouped by the KEGG pathway of their KEGG reaction, so a group may be only a fragment of its pathway. Arrows are two-way because the pipeline did not curate directions.

- ATP + L-aspartate(1-) <=> 4-phosphonato-L-aspartic acid(2-) + ADP in the intracellular. ATP:L-aspartate 4-phosphotransferase (EC 2.7.2.4), encoded by Aaci_1230 or Aaci_1449. KEGG R00480.
- H(+) + 4-phosphonato-L-aspartic acid(2-) + NADPH <=> L-aspartate 4-semialdehyde + NADP(+) + phosphate in the intracellular. L-Aspartate-4-semialdehyde:NADP+ oxidoreductase (phosphorylating) (EC 1.2.1.11), encoded by Aaci_1448. KEGG R02291.
- H(+) + NADH(2-) + L-aspartate 4-semialdehyde <=> L-homoserine zwitterion + NAD(+) in the intracellular. L-Homoserine:NAD+ oxidoreductase (EC 1.1.1.3), encoded by Aaci_2233. KEGG R01773.
- H(+) + O-phosphonato-L-homoserine(2-) + ADP <=> ATP + L-homoserine zwitterion in the intracellular. ATP:L-homoserine O-phosphotransferase (EC 2.7.1.39), encoded by Aaci_1023. KEGG R01771.
- H(+) + L-aspartate 4-semialdehyde + NADPH <=> L-homoserine zwitterion + NADP(+) in the intracellular. L-homoserine:NADP+ oxidoreductase (EC 1.1.1.3), encoded by Aaci_2233. KEGG R01775.
- H(+) + NADH(2-) + 3-phospho-hydroxypyruvate <=> 3-phospho-D-glycerate + NAD(+) in the intracellular. 3-Phospho-D-glycerate:NAD+ 2-oxidoreductase (EC 1.1.1.95), encoded by Aaci_1231. KEGG R01513.
- 3-phospho-D-glycerate <=> 2-phospho-D-glycerate in the intracellular. 2-Phospho-D-glycerate 2,3-phosphomutase (EC 5.4.2.1, 5.4.2.4), encoded by Aaci_0084 or Aaci_0743 or Aaci_1797. KEGG R01518.
- H(+) + 3-phospho-D-glycerate + ADP <=> D-glycerate + ATP in the intracellular. ATP:(R)-glycerate 3-phosphotransferase (EC 2.7.1.31), encoded by Aaci_2292. KEGG R01514.
- H(+) + NADH(2-) + lipoylprotein <=> dihydrolipoylprotein + NAD(+) in the intracellular. dihydrolipoylprotein:NAD+ oxidoreductase (EC 1.8.1.4), encoded by Aaci_0454. KEGG R03815.
- NH4(+) + dihydrolipoylprotein + (6R)-5,10-methylenetetrahydrofolate <=> (6S)-5,6,7,8-tetrahydrofolate + S(8)-aminomethyldihydrolipoylprotein in the intracellular. S-aminomethyldihydrolipoylprotein:(6S)-tetrahydrofolate aminomethyltransferase (ammonia-forming) (EC 2.1.2.10), encoded by Aaci_1800 or Aaci_2768. KEGG R04125.
- CO(2) + S(8)-aminomethyldihydrolipoylprotein <=> glycine + lipoylprotein in the intracellular. glycine:lipoylprotein oxidoreductase (decarboxylating and acceptor-aminomethylating) (EC 1.4.4.2), encoded by Aaci_1798 or Aaci_1799. KEGG R03425.
- (6R)-5,10-methylenetetrahydrofolate + H2O + glycine <=> L-serine + (6S)-5,6,7,8-tetrahydrofolate in the intracellular. 5,10-Methylenetetrahydrofolate:glycine hydroxymethyltransferase (EC 2.1.2.1), encoded by Aaci_2768 or Aaci_1800. KEGG R00945.
- NH4(+) + pyruvate <=> L-serine in the intracellular. L-serine ammonia-lyase (EC 4.2.1.13, 4.3.1.15, 4.3.1.17, 4.3.1.19), encoded by Aaci_0801. KEGG R00220.
- H(+) + CMP + 3-sn-phosphatidyl-L-serine <=> a CDP-diacylglycerol + L-serine in the intracellular. CDP-diacylglycerol:L-serine 3-phosphatidyltransferase (EC 2.7.8.8), encoded by Aaci_2737. KEGG R01800.
- H2O + D-glyceraldehyde 3-phosphate + L-tryptophan zwitterion <=> L-serine + (1S,2R)-1-C-(indol-3-yl)glycerol 3-phosphate(2-) in the intracellular. L-serine hydro-lyase [adding 1-C-(indol-3-yl)glycerol 3-phosphate; L-tryptophan and glyceraldehyde-3-phosphate-forming] (EC 4.2.1.20), encoded by Aaci_1667 or Aaci_1668. KEGG R02722.
- L-serine + glyoxylate <=> glycine + 3-hydroxypyruvate in the intracellular. L-Serine:glyoxylate aminotransferase (EC 2.6.1.45), encoded by Aaci_2768. KEGG R00588.
- 2-oxoglutarate + O-phospho-L-serine <=> 3-phospho-hydroxypyruvate + L-glutamate in the intracellular. 3-Phosphoserine:2-oxoglutarate aminotransferase (EC 2.6.1.52), encoded by Aaci_1232. KEGG R04173.
- NH4(+) + 2-oxobutanoate <=> L-threonine zwitterion in the intracellular. L-threonine ammonia-lyase (2-oxobutanoate-forming) (EC 4.3.1.19), encoded by Aaci_0801. KEGG R00996.
- O-phosphonato-L-homoserine(2-) + H2O <=> L-threonine zwitterion + phosphate in the intracellular. O-phospho-L-homoserine phosphate-lyase (adding water;L-threonine-forming) (EC 4.2.3.1, 4.2.99.2), encoded by Aaci_1022. KEGG R01466.
- homocysteine zwitterion + betaine <=> N,N-dimethylglycine zwitterion + L-methionine zwitterion in the intracellular. Trimethylaminoacetate:L-homosysteine S-methyltransferase (EC 2.1.1.5), encoded by Aaci_0246 or Aaci_0760. KEGG R02821.

Genes: Aaci_0084, Aaci_0743, Aaci_1797, Aaci_2292, Aaci_1231, Aaci_1230, Aaci_1449, Aaci_1232, Aaci_2768, Aaci_1800, Aaci_0801, Aaci_1022, Aaci_1448, Aaci_1023, Aaci_1798, Aaci_1799, Aaci_2233, Aaci_0454, Aaci_2737, Aaci_1667, Aaci_1668, Aaci_0246, Aaci_0760